Exopolysaccharide biosynthesis - Neisseria meningitidis NZ-05/33 (serogroup B)
KEGG pathway nmz00543
Organism: Neisseria meningitidis NZ-05/33 (serogroup B) (Prokaryotes > Bacteria > Betaproteobacteria > Neisseria)
Projected from a reference pathway through KEGG orthologs, so not all of it need apply to this organism.
Class: Metabolism > Glycan biosynthesis and metabolism

Extracellular polysaccharides or exopolysaccharides (EPS) are diverse macromolecules synthesized by microorganisms and secreted into the surrounding environment. Major parts of biofilms for bacterial communities are formed by exopolysaccharides, such as colonic acid, alginate, Psl polysaccharide, poly-N-acetyl-glucosamine and vibrio polysaccharide. Other examples of EPSs include amylovoran and stewartan in plant-pathogenic bacteria, as well as industrially used xanthan.

Genes:
* cysE (NMBNZ0533_0599): serine O-acetyltransferase [K00640; EC 2.3.1.30]
